Butanoate metabolism in Saccharomyces cerevisiae S288C
Subsystem of The Consensus Genome-Scale Metabolic Model of Yeast (hongzhonglu/digital_cell_course), a genome-scale metabolic model of Saccharomyces cerevisiae S288C. It holds 6 reactions and 5 genes.

1. (R,R)-butanediol dehydrogenase (r_0003), EC 1.1.1.4
   (R,R)-2,3-butanediol + NAD ⇌ (R)-acetoin + H+ + NADH  (cytoplasm)
   Genes: BDH1 [YAL060W]

2. acetaldehyde condensation (r_0095), EC 4.1.1.-, 4.1.1.1, 4.1.1.43, 4.1.1.74
   2 acetaldehyde → (R)-acetoin  (cytoplasm)
   Genes: PDC6 [YGR087C] or PDC1 [YLR044C] or PDC5 [YLR134W]
   Evidence: PMID 12902239

3. (R)-Acetoin:NAD+ oxidoreductase (r_4153), EC 1.1.1.303
   H+ + NADH + diacetyl → (R)-acetoin + NAD  (cytoplasm)
   Genes: BDH2 [YAL061W]
   Note: added after new annotation (PR #142) | rxnDirection curated (PR #227)

4. Probable diacetyl reductase [(R)-acetoin forming] 2 (EC 1.1.1.303) (r_4154)
   NAD [nucleus] + (R)-acetoin [nucleus] ⇌ H+ [cytoplasm] + diacetyl [nucleus] + NADH [nucleus]
   Genes: BDH2 [YAL061W]
   Note: added after new annotation (PR #142)

5. Acetoacetate:CoA ligase (AMP-forming) (r_4396), EC 6.2.1.16
   ATP + CoA + acetoacetate → acetoacetyl-CoA + AMP + diphosphate  (cytoplasm)
   Note: added after the Biolog update (PR #149); rhea:16117;acetoacetate_C Source

6. meso-2,3-butanediol dehydrogenase (r_4763), EC 1.1.1.-
   NAD + meso-2,3-butanediol ⇌ H+ + NADH + acetoin  (cytoplasm)
   Genes: BDH2 [YAL061W] or BDH1 [YAL060W]
   Note: New rxns from databases curation (PR #304)

Genes: BDH1, PDC6, PDC1, PDC5, BDH2